# Nucleotide metabolism - Pseudoalteromonas xiamenensis
KEGG pathway pxi01232
Organism: Pseudoalteromonas xiamenensis (Prokaryotes > Bacteria > other Gammaproteobacteria > Pseudoalteromonas)
Projected from a reference pathway through KEGG orthologs, so not all of it need apply to this organism.
Class: Pathway map

[Deoxyribonucleotide biosynthesis, ADP/GDP/CDP/UDP => dATP/dGTP/dCTP/dUTP (module M00053, complete in this genome)]
1) ADP => dADP. dADP + Thioredoxin disulfide + H2O <=> Thioredoxin + ADP (R02017, EC 1.17.4.1). Catalysed by ribonucleoside-diphosphate reductase alpha chain: nrdA (J5O05_00790); ribonucleoside-diphosphate reductase beta chain: nrdB (J5O05_00785).
2) dADP <=> dATP. ATP + dADP <=> ADP + dATP (R01137, EC 2.7.4.6). Catalysed by nucleoside-diphosphate kinase: ndk (J5O05_06900).
3) New starting compound: GDP => dGDP. dGDP + Thioredoxin disulfide + H2O <=> GDP + Thioredoxin (R02019, EC 1.17.4.1). Catalysed by ribonucleoside-diphosphate reductase alpha chain: nrdA; ribonucleoside-diphosphate reductase beta chain: nrdB.
4) dGDP <=> dGTP. ATP + dGDP <=> ADP + dGTP (R01857, EC 2.7.4.6). Catalysed by nucleoside-diphosphate kinase: ndk.
5) New starting compound: CDP => dCDP. dCDP + Thioredoxin disulfide + H2O <=> Thioredoxin + CDP (R02024, EC 1.17.4.1). Catalysed by ribonucleoside-diphosphate reductase alpha chain: nrdA; ribonucleoside-diphosphate reductase beta chain: nrdB.
6) dCDP <=> dCTP. ATP + dCDP <=> ADP + dCTP (R02326, EC 2.7.4.6). Catalysed by nucleoside-diphosphate kinase: ndk.
7) New starting compound: UDP <=> dUDP. dUDP + Thioredoxin disulfide + H2O <=> Thioredoxin + UDP (R02018, EC 1.17.4.1). Catalysed by ribonucleoside-diphosphate reductase alpha chain: nrdA; ribonucleoside-diphosphate reductase beta chain: nrdB.
8) dUDP <=> dUTP. ATP + dUDP <=> ADP + dUTP (R02331, EC 2.7.4.6). Catalysed by nucleoside-diphosphate kinase: ndk.

[Adenine ribonucleotide biosynthesis, IMP => ADP,ATP (module M00049, complete in this genome)]
1) IMP => N6-(1,2-Dicarboxyethyl)-AMP. GTP + IMP + L-Aspartate <=> GDP + Orthophosphate + N6-(1,2-Dicarboxyethyl)-AMP (R01135, EC 6.3.4.4). Catalysed by adenylosuccinate synthase: J5O05_06765.
2) N6-(1,2-Dicarboxyethyl)-AMP => AMP. N6-(1,2-Dicarboxyethyl)-AMP <=> Fumarate + AMP (R01083, EC 4.3.2.2). Catalysed by adenylosuccinate lyase: purB (J5O05_01880).
3) AMP <=> ADP. ATP + AMP <=> 2 ADP (R00127, EC 2.7.4.3). Catalysed by adenylate kinase: adk (J5O05_03080).
4) ADP <=> ATP. ATP + NDP <=> ADP + Nucleoside triphosphate (R00331, EC 2.7.4.6). Catalysed by nucleoside-diphosphate kinase: ndk.

[Guanine ribonucleotide biosynthesis, IMP => GDP,GTP (module M00050, partly present)]
1) IMP => Xanthosine 5'-phosphate. IMP + NAD+ + H2O <=> Xanthosine 5'-phosphate + NADH + H+ (R01130, EC 1.1.1.205). Catalysed by IMP dehydrogenase: guaB (J5O05_06085).
2) Xanthosine 5'-phosphate => GMP. ATP + Xanthosine 5'-phosphate + Ammonia <=> AMP + Diphosphate + GMP (R01230, EC 6.3.5.2). Catalysed by GMP synthase (glutamine-hydrolysing): guaA (J5O05_06080). Alternatively: ATP + Xanthosine 5'-phosphate + L-Glutamine + H2O <=> AMP + Diphosphate + GMP + L-Glutamate (R01231, EC 6.3.5.2). Catalysed by GMP synthase (glutamine-hydrolysing): guaA.
3) GMP <=> GDP. Reaction R00332. No gene is listed for this step.
4) GDP <=> GTP. ATP + GDP <=> ADP + GTP (R00330, EC 2.7.4.6). Catalysed by nucleoside-diphosphate kinase: ndk.

[Pyrimidine deoxyribonucleotide biosynthesis, UDP => dTTP (module M00938, partly present)]
1) UDP <=> dUDP. Reaction R02018 (nrdA, nrdB), as in step 7 of module M00053.
2) dUDP <=> dUTP. Reaction R02331 (ndk), as in step 8 of module M00053.
3) dUTP => dUMP. Reaction R02100. No gene is listed for this step.
4) dUMP => dTMP. Reaction R02101 or R06613. No gene is listed for this step.
5) dTMP => dTDP. ATP + dTMP <=> ADP + dTDP (R02094, EC 2.7.4.9). Catalysed by dTMP kinase: J5O05_02240.
6) dTDP <=> dTTP. ATP + dTDP <=> ADP + dTTP (R02093, EC 2.7.4.6). Catalysed by nucleoside-diphosphate kinase: ndk.

[Adenine ribonucleotide degradation, AMP => Urate (module M00958, partly present)]
1) AMP => IMP. Reaction R00181. No gene is listed for this step.
2) IMP => Inosine. IMP + H2O <=> Inosine + Orthophosphate (R01126, EC 3.1.3.5, 3.1.3.-). Catalysed by 5'/3'-nucleotidase: surE (J5O05_12610); 5'-nucleotidase / UDP-sugar diphosphatase: J5O05_19875; GMP/IMP 5'-nucleotidase: yrfG (J5O05_10335).
3) From the substrate of step 1: AMP => Adenosine. AMP + H2O <=> Adenosine + Orthophosphate (R00183, EC 3.1.3.5). Catalysed by 5'/3'-nucleotidase: surE; 5'-nucleotidase / UDP-sugar diphosphatase: J5O05_19875.
4) Adenosine => Inosine. Adenosine + H2O <=> Inosine + Ammonia (R01560, EC 3.5.4.4). Catalysed by adenosine deaminase: add (J5O05_09275); purine-nucleoside/S-methyl-5'-thioadenosine phosphorylase / adenosine deaminase: pgeF (J5O05_02815).
5) Inosine <=> Hypoxanthine. Inosine + Orthophosphate <=> Hypoxanthine + alpha-D-Ribose 1-phosphate (R01863, EC 2.4.2.1). Catalysed by purine-nucleoside phosphorylase: deoD (J5O05_09685), deoD (J5O05_18200); purine-nucleoside/S-methyl-5'-thioadenosine phosphorylase / adenosine deaminase: pgeF.
6) Hypoxanthine => Xanthine. Reaction R01768 or R01769. No gene is listed for this step.
7) Xanthine => Urate. Reaction R02103 or R02107. No gene is listed for this step.

[Pyrimidine ribonucleotide biosynthesis, UMP => UDP/UTP,CDP/CTP (module M00052, partly present)]
1) UMP <=> UDP. ATP + UMP <=> ADP + UDP (R00158, EC 2.7.4.22). Catalysed by uridylate kinase: pyrH (J5O05_15450).
2) UDP <=> UTP. ATP + UDP <=> ADP + UTP (R00156, EC 2.7.4.6). Catalysed by nucleoside-diphosphate kinase: ndk.
3) UTP => CTP. Reaction R00571 or R00573. No gene is listed for this step.
4) CTP <=> CDP. ATP + CDP <=> ADP + CTP (R00570, EC 2.7.4.6). Catalysed by nucleoside-diphosphate kinase: ndk.

[Guanine ribonucleotide degradation, GMP => Urate (module M00959, partly present)]
1) GMP => Guanosine. GMP + H2O <=> Guanosine + Orthophosphate (R01227, EC 3.1.3.5, 3.1.3.-). Catalysed by 5'/3'-nucleotidase: surE; 5'-nucleotidase / UDP-sugar diphosphatase: J5O05_19875; GMP/IMP 5'-nucleotidase: yrfG.
2) Guanosine <=> Guanine. Guanosine + Orthophosphate <=> Guanine + alpha-D-Ribose 1-phosphate (R02147, EC 2.4.2.1). Catalysed by purine-nucleoside phosphorylase: deoD; purine-nucleoside/S-methyl-5'-thioadenosine phosphorylase / adenosine deaminase: pgeF.
3) Guanine => Xanthine. Reaction R01676. No gene is listed for this step.
4) Xanthine => Urate. Reaction R02103 or R02107. No gene is listed for this step.

[Further reactions]
- AMP => Adenine. AMP + H2O <=> Adenine + D-Ribose 5-phosphate (R00182, EC 3.2.2.4). Catalysed by pyrimidine/purine-5'-nucleotide nucleosidase: J5O05_20235.
- Adenine <=> AMP. AMP + Diphosphate <=> Adenine + 5-Phospho-alpha-D-ribose 1-diphosphate (R00190, EC 2.4.2.7). Catalysed by adenine phosphoribosyltransferase: apt (J5O05_03105).
- dGTP => Deoxyguanosine. dGTP + H2O <=> Deoxyguanosine + Triphosphate (R01856, EC 3.1.5.1). Catalysed by dGTPase: J5O05_02020.
- dGMP => Deoxyguanosine. dGMP + H2O <=> Deoxyguanosine + Orthophosphate (R01968, EC 3.1.3.5). Catalysed by 5'/3'-nucleotidase: surE; 5'-nucleotidase / UDP-sugar diphosphatase: J5O05_19875.
- Deoxyguanosine <=> Guanine. Deoxyguanosine + Orthophosphate <=> Guanine + 2-Deoxy-D-ribose 1-phosphate (R01969, EC 2.4.2.1). Catalysed by purine-nucleoside phosphorylase: deoD.
- CMP => Cytosine. CMP + H2O <=> Cytosine + D-Ribose 5-phosphate (R00510, EC 3.2.2.10). Catalysed by pyrimidine/purine-5'-nucleotide nucleosidase: J5O05_20235.
- Cytosine => Uracil. Cytosine + H2O <=> Uracil + Ammonia (R00974, EC 3.5.4.1). Catalysed by cytosine/creatinine deaminase: J5O05_01720.
- UMP => Uridine. UMP + H2O <=> Uridine + Orthophosphate (R00963, EC 3.1.3.5). Catalysed by 5'/3'-nucleotidase: surE; 5'-nucleotidase / UDP-sugar diphosphatase: J5O05_19875.
- Uridine => UMP. ATP + Uridine <=> ADP + UMP (R00964, EC 2.7.1.48). Catalysed by uridine kinase: udk (J5O05_18190).
- UMP => Uracil. UMP + H2O <=> Uracil + D-Ribose 5-phosphate (R12955, EC 3.2.2.10). Catalysed by pyrimidine/purine-5'-nucleotide nucleosidase: J5O05_20235.
- Uridine => UMP. GTP + Uridine <=> GDP + UMP (R00968, EC 2.7.1.48). Catalysed by uridine kinase: udk.
- Uridine <=> Uracil. Uridine + Orthophosphate <=> Uracil + alpha-D-Ribose 1-phosphate (R01876, EC 2.4.2.3). Catalysed by uridine phosphorylase: udp (J5O05_19785).
- CMP => Cytidine. CMP + H2O <=> Cytidine + Orthophosphate (R00511, EC 3.1.3.5). Catalysed by 5'/3'-nucleotidase: surE; 5'-nucleotidase / UDP-sugar diphosphatase: J5O05_19875.
- Cytidine => CMP. ATP + Cytidine <=> ADP + CMP (R00513, EC 2.7.1.48). Catalysed by uridine kinase: udk.
- CMP <=> CDP. ATP + CMP <=> ADP + CDP (R00512, EC 2.7.4.25). Catalysed by CMP/dCMP kinase: cmk (J5O05_00820).
- Cytidine => CMP. GTP + Cytidine <=> GDP + CMP (R00517, EC 2.7.1.48). Catalysed by uridine kinase: udk.
- Cytidine => Uridine. Cytidine + H2O <=> Uridine + Ammonia (R01878, EC 3.5.4.5). Catalysed by cytidine deaminase: cdd (J5O05_19780).
- dUMP => dUDP. ATP + dUMP <=> ADP + dUDP (R02098, EC 2.7.4.9). Catalysed by dTMP kinase: J5O05_02240.
- dUMP => Deoxyuridine. dUMP + H2O <=> Deoxyuridine + Orthophosphate (R02102, EC 3.1.3.5). Catalysed by 5'/3'-nucleotidase: surE; 5'-nucleotidase / UDP-sugar diphosphatase: J5O05_19875.
- Deoxyuridine => dUMP. ATP + Deoxyuridine <=> ADP + dUMP (R02099, EC 2.7.1.21). Catalysed by thymidine kinase: J5O05_19590.
- dCMP => Deoxycytidine. dCMP + H2O <=> Deoxycytidine + Orthophosphate (R01664, EC 3.1.3.5). Catalysed by 5'/3'-nucleotidase: surE; 5'-nucleotidase / UDP-sugar diphosphatase: J5O05_19875.
- dCMP <=> dCDP. ATP + dCMP <=> ADP + dCDP (R01665, EC 2.7.4.25). Catalysed by CMP/dCMP kinase: cmk.
- Deoxycytidine => Deoxyuridine. Deoxycytidine + H2O <=> Deoxyuridine + Ammonia (R02485, EC 3.5.4.5). Catalysed by cytidine deaminase: cdd.
- dCTP => dUTP. dCTP + H2O <=> dUTP + Ammonia (R02325, EC 3.5.4.13). Catalysed by dCTP deaminase: dcd (J5O05_02120).
- dTMP => Thymidine. dTMP + H2O <=> Thymidine + Orthophosphate (R01569, EC 3.1.3.5). Catalysed by 5'/3'-nucleotidase: surE; 5'-nucleotidase / UDP-sugar diphosphatase: J5O05_19875.
- Thymidine => dTMP. ATP + Thymidine <=> ADP + dTMP (R01567, EC 2.7.1.21). Catalysed by thymidine kinase: J5O05_19590.
- dTMP => Thymine. dTMP + H2O <=> Thymine + 2-Deoxy-D-ribose 1-phosphate (R12956, EC 3.2.2.10). Catalysed by pyrimidine/purine-5'-nucleotide nucleosidase: J5O05_20235.
- dTTP => dTMP. dTTP + H2O <=> dTMP + Diphosphate (R11323, EC 3.6.1.9, 3.6.1.-). Catalysed by nucleoside triphosphate diphosphatase: mazG (J5O05_14165); nucleoside triphosphate pyrophosphatase: maf (J5O05_07730).
- Inosine <=> IMP. ATP + Inosine <=> ADP + IMP (R01131, EC 2.7.1.73). Catalysed by inosine kinase: J5O05_12840.
- Adenosine <=> Adenine. Adenosine + Orthophosphate <=> Adenine + alpha-D-Ribose 1-phosphate (R01561, EC 2.4.2.1). Catalysed by purine-nucleoside phosphorylase: deoD; purine-nucleoside/S-methyl-5'-thioadenosine phosphorylase / adenosine deaminase: pgeF.
- Xanthosine 5'-phosphate => Xanthosine. Xanthosine 5'-phosphate + H2O <=> Xanthosine + Orthophosphate (R02719, EC 3.1.3.5). Catalysed by 5'/3'-nucleotidase: surE; 5'-nucleotidase / UDP-sugar diphosphatase: J5O05_19875.
- Xanthosine <=> Xanthine. Xanthosine + Orthophosphate <=> Xanthine + alpha-D-Ribose 1-phosphate (R02297, EC 2.4.2.1). Catalysed by purine-nucleoside phosphorylase: deoD.
- ATP => AMP. ATP + H2O <=> AMP + Diphosphate (R00087, EC 3.6.1.9). Catalysed by nucleoside triphosphate diphosphatase: mazG.
- GTP => GMP. GTP + H2O <=> GMP + Diphosphate (R00426, EC 3.6.1.9). Catalysed by nucleoside triphosphate diphosphatase: mazG.
- UTP => UMP. UTP + H2O <=> UMP + Diphosphate (R00662, EC 3.6.1.9, 3.6.1.-). Catalysed by nucleoside triphosphate diphosphatase: mazG; nucleoside triphosphate pyrophosphatase: maf; UTP pyrophosphatase: J5O05_02935.
- CTP => CMP. CTP + H2O <=> CMP + Diphosphate (R00515, EC 3.6.1.9, 3.6.1.-). Catalysed by nucleoside triphosphate diphosphatase: mazG; nucleoside triphosphate pyrophosphatase: maf.
- Guanosine <=> GMP. ATP + Guanosine <=> ADP + GMP (R01228, EC 2.7.1.73). Catalysed by inosine kinase: J5O05_12840.
- XTP => Xanthosine 5'-phosphate. XTP + H2O <=> Xanthosine 5'-phosphate + Diphosphate (R02720, EC 3.6.1.66). Catalysed by XTP/dITP diphosphohydrolase: J5O05_06315.
- dIDP <=> dITP. ATP + dIDP <=> ADP + dITP (R03530, EC 2.7.4.6). Catalysed by nucleoside-diphosphate kinase: ndk.
- dITP => 2'-Deoxyinosine 5'-phosphate. dITP + H2O <=> 2'-Deoxyinosine 5'-phosphate + Diphosphate (R03531, EC 3.6.1.66). Catalysed by XTP/dITP diphosphohydrolase: J5O05_06315.
- 2'-Deoxyinosine 5'-phosphate => Deoxyinosine. 2'-Deoxyinosine 5'-phosphate + H2O <=> Deoxyinosine + Orthophosphate (R12958, EC 3.1.3.5). Catalysed by 5'/3'-nucleotidase: surE; 5'-nucleotidase / UDP-sugar diphosphatase: J5O05_19875.
- Deoxyinosine <=> Hypoxanthine. Deoxyinosine + Orthophosphate <=> Hypoxanthine + 2-Deoxy-D-ribose 1-phosphate (R02748, EC 2.4.2.1). Catalysed by purine-nucleoside phosphorylase: deoD.
- XTP => XDP. XTP + H2O <=> XDP + Orthophosphate (R12589, EC 3.6.1.73). Catalysed by inosine/xanthosine triphosphatase: yjjX (J5O05_08735).
- ITP => IDP. ITP + H2O <=> IDP + Orthophosphate (R00719, EC 3.6.1.73). Catalysed by inosine/xanthosine triphosphatase: yjjX.
- IDP <=> ITP. ATP + IDP <=> ADP + ITP (R00722, EC 2.7.4.6). Catalysed by nucleoside-diphosphate kinase: ndk.
- dAMP <=> dADP. ATP + dAMP <=> ADP + dADP (R01547, EC 2.7.4.3). Catalysed by adenylate kinase: adk.
- dAMP => Deoxyadenosine. dAMP + H2O <=> Deoxyadenosine + Orthophosphate (R02088, EC 3.1.3.5). Catalysed by 5'/3'-nucleotidase: surE; 5'-nucleotidase / UDP-sugar diphosphatase: J5O05_19875.
- Deoxyadenosine => Deoxyinosine. Deoxyadenosine + H2O <=> Deoxyinosine + Ammonia (R02556, EC 3.5.4.4). Catalysed by adenosine deaminase: add.
- Deoxyadenosine <=> Adenine. Deoxyadenosine + Orthophosphate <=> Adenine + 2-Deoxy-D-ribose 1-phosphate (R02557, EC 2.4.2.1). Catalysed by purine-nucleoside phosphorylase: deoD.

[Modules complete in this genome]
- Adenine ribonucleotide biosynthesis, IMP => ADP,ATP (M00049)
- Deoxyribonucleotide biosynthesis, ADP/GDP/CDP/UDP => dATP/dGTP/dCTP/dUTP (M00053)
